One subsystem of MAG4 (Sahak212/metabolic_models), a genome-scale metabolic model of an organism or community that the file does not name: 13 reactions and 4 genes.

reaction | equation | compartment | EC | gene rule | PMID
Adenosine:phosphate alpha-D-ribosyltransferase | Phosphate + Adenosine <-> Adenine + Ribose 1-phosphate | cytosol | 2.4.2.1 | contig_4_6685_5924 or contig_4_408522_407767 | -
Deoxyadenosine:orthophosphate ribosyltransferase | Phosphate + Deoxyadenosine <-> Adenine + deoxyribose-1-phosphate | cytosol | 2.4.2.1 | contig_4_6685_5924 or contig_4_408522_407767 | -
Deoxyguanosine:orthophosphate ribosyltransferase | Phosphate + Deoxyguanosine <-> Guanine + deoxyribose-1-phosphate | cytosol | 2.4.2.2, 2.4.2.4 | contig_2_509216_510511 or contig_4_6685_5924 or contig_4_408522_407767 | -
GMP:diphosphate 5-phospho-alpha-D-ribosyltransferase | PRPP + Guanine -> PPi + H+ + GMP | cytosol | 2.4.2.7 | contig_2_375316_375834 | -
guanosine:phosphate alpha-D-ribosyltransferase | Phosphate + Guanosine <-> Ribose 1-phosphate + Guanine | cytosol | 2.4.2.1 | contig_4_6685_5924 or contig_4_408522_407767 | -
inosine:phosphate alpha-D-ribosyltransferase | Phosphate + Inosine <-> Ribose 1-phosphate + HYXN | cytosol | 2.4.2.1 | contig_4_6685_5924 or contig_4_408522_407767 | -
Deoxyinosine:orthophosphate ribosyltransferase | Phosphate + Deoxyinosine <-> HYXN + deoxyribose-1-phosphate | cytosol | 2.4.2.2, 2.4.2.4 | contig_2_509216_510511 or contig_4_6685_5924 or contig_4_408522_407767 | -
deoxyuridine:orthophosphate 2-deoxy-D-ribosyltransferase | Phosphate + Deoxyuridine <-> Uracil + deoxyribose-1-phosphate | cytosol | 2.4.2.2, 2.4.2.4 | contig_2_509216_510511 or contig_4_6685_5924 or contig_4_408522_407767 | -
purine-nucleoside:phosphate ribosyltransferase | Phosphate + Nebularine <-> Ribose 1-phosphate + Purine | cytosol | 2.4.2.1 | contig_4_6685_5924 or contig_4_408522_407767 | -
N-Ribosylnicotinamide:orthophosphate ribosyltransferase | Phosphate + N-Ribosylnicotinamide -> H+ + Ribose 1-phosphate + Nicotinamide | cytosol | 2.4.2.1 | contig_4_6685_5924 or contig_4_408522_407767 | -
Nicotinate D-ribonucleoside:orthophosphate ribosyltransferase | Phosphate + Nicotinate D-ribonucleoside -> H+ + Ribose 1-phosphate + Niacin | cytosol | 2.4.2.1 | contig_4_6685_5924 or contig_4_408522_407767 | -
Xanthosine:orthophosphate ribosyltransferase | Phosphate + Xanthosine -> Ribose 1-phosphate + XAN | cytosol | 2.4.2.1 | contig_4_6685_5924 or contig_4_408522_407767 | -
XMP:pyrophosphate phosphoribosyltransferase | PRPP + XAN -> PPi + H+ + XMP | cytosol | 2.4.2.8 | - | -

Subsystem: xanthine and xanthosine salvage